One subsystem of 51123.0 (lanl/friendlyNets), a genome-scale metabolic model of [Eubacterium] saphenum: 19 reactions and 18 genes.
The model file names no subsystems; reactions are grouped by the subsystem or pathway that their identifiers have in BiGG, VMH, KEGG or MetaCyc, so a group may be only a fragment of its pathway.

- Pretyrosine + NADP => L-Tyrosine + NADPH + CO2 in the cytosol. L-arogenate:NADP+ oxidoreductase (EC 1.3.1.78, 1.3.1.79), encoded by MCI7758982.1.
- Shikimate + ATP => 3-phosphoshikimate + ADP + H+ in the cytosol. ATP:shikimate 3-phosphotransferase (EC 2.7.1.71), encoded by MCI7759828.1 or MCI7760202.1.
- Phosphoenolpyruvate + 3-phosphoshikimate <=> Phosphate + 5-O--1-Carboxyvinyl-3-phosphoshikimate in the cytosol. Phosphoenolpyruvate:3-phosphoshikimate 5-O-(1-carboxyvinyl)-transferase (EC 2.5.1.19), encoded by MCI7760137.1.
- 5-O--1-Carboxyvinyl-3-phosphoshikimate => Phosphate + Chorismate in the cytosol. 5-O-(1-Carboxyvinyl)-3-phosphoshikimate phosphate-lyase (chorismate-forming) (EC 4.2.3.5), encoded by MCI7760136.1.
- Chorismate + L-Glutamine => Anthranilate + Pyruvate + L-Glutamate + H+ in the cytosol. Chorismate pyruvate-lyase (amino-accepting) (EC 4.1.3.27), encoded by MCI7759534.1 and MCI7759533.1.
- Anthranilate + PRPP => PPi + H+ + N-5-phosphoribosyl-anthranilate in the cytosol. N-(5-Phospho-D-ribosyl)anthranilate:pyrophosphate phosphoribosyl-transferase (EC 2.4.2.18), encoded by MCI7758915.1.
- N-5-phosphoribosyl-anthranilate <=> 1-(2-carboxyphenylamino)-1-deoxyribulose 5-phosphate in the cytosol. N-(5-Phospho-beta-D-ribosyl)anthranilate ketol-isomerase (EC 5.3.1.24), encoded by MCI7759531.1.
- H+ + 1-(2-carboxyphenylamino)-1-deoxyribulose 5-phosphate => H2O + CO2 + Indoleglycerol phosphate in the cytosol. 1-(2-Carboxyphenylamino)-1-deoxy-D-ribulose-5-phosphate carboxy-lyase(cyclizing) (EC 4.1.1.48), encoded by MCI7759532.1.
- Indoleglycerol phosphate <=> Glyceraldehyde3-phosphate + indol in the cytosol. (1S,2R)-1-C-(indol-3-yl)glycerol 3-phosphate D-glyceraldehyde-3-phosphate-lyase (EC 4.1.2.8, 4.2.1.20), encoded by MCI7759529.1 and MCI7759528.1.
- L-Serine + indol => L-Tryptophan + H2O in the cytosol. L-serine hydro-lyase (adding indole; L-tryptophan-forming) (EC 4.2.1.122, 4.2.1.20), encoded by MCI7759529.1 and MCI7759528.1.
- Chorismate => Prephenate in the cytosol. Chorismate pyruvatemutase (EC 5.4.99.5), encoded by MCI7760220.1 or MCI7760220.1.
- NAD + Prephenate => NADH + p-hydroxyphenylpyruvate + CO2 in the cytosol. Prephenate:NAD+ oxidoreductase(decarboxylating) (EC 1.3.1.12), encoded by MCI7760137.1.
- H+ + Prephenate => Phenylpyruvate + H2O + CO2 in the cytosol. prephenate hydro-lyase (decarboxylating; phenylpyruvate-forming) (EC 4.2.1.51, 4.2.1.91), encoded by MCI7760220.1 or MCI7760220.1.
- NH3 + Chorismate => H2O + Pyruvate + H+ + Anthranilate in the cytosol. chorismate pyruvate-lyase (amino-accepting; anthranilate-forming) (EC 4.1.3.27), encoded by MCI7759534.1 and MCI7759533.1.
- NADP + Shikimate <=> 3-Dehydroshikimate + NADPH + H+ in the cytosol. Shikimate:NADP+ 3-oxidoreductase (EC 1.1.1.25, 1.1.1.282), encoded by MCI7760201.1.
- H2O + Phosphoenolpyruvate + D-Erythrose4-phosphate => Phosphate + DAHP in the cytosol. Phosphoenolpyruvate:D-erythrose-4-phosphate C-(1-carboxyvinyl)transferase (phosphate hydrolysing, 2-carboxy-2-oxoethyl-forming) (EC 2.5.1.54, 4.1.2.15), encoded by MCI7760012.1.
- DAHP => 5-Dehydroquinate + Phosphate in the cytosol. 2-Dehydro-3-deoxy-D-arabino-heptonate 7-phosphate phosphate-lyase (cyclyzing) (EC 4.2.3.4), encoded by MCI7760138.1.
- 5-Dehydroquinate => H2O + 3-Dehydroshikimate in the cytosol. 3-Dehydroquinate hydro-lyase (EC 4.2.1.10), encoded by MCI7759957.1 or MCI7759481.1.
- NAD + Pretyrosine => NADH + CO2 + L-Tyrosine in the cytosol. L-arogenate:NAD+ oxidoreductase (EC 1.3.1.43, 1.3.1.79), encoded by MCI7758982.1.

Subsystem: Phenylalanine, tyrosine and tryptophan biosynthesis